EMBL GEMs Megasphaera micronuciformis F0359: NAD Metabolism
Organism: Megasphaera micronuciformis F0359
5 reactions and 4 genes.
The model file names no subsystems; reactions are grouped by the subsystem or pathway that their identifiers have in BiGG, VMH, KEGG or MetaCyc, so a group may be only a fragment of its pathway.

- ATP + Deamino-NAD+ + L-Glutamine + H2O => AMP + L-Glutamate + H+ + NAD+ + Diphosphate in the cytosol. Nicotinate-mononucleotide adenylyltransferase (EC 6.3.5.1), encoded by WP_006942429.1.
- H2O + NMN => Phosphate + N Ribosylnicotinamide C11H15N2O5 in the cytosol. Nicotinamide ribonucleotide phosphohydrolase (EC 3.1.3.5), encoded by WP_006941157.1 or WP_006941236.1.
- Phosphate + N Ribosylnicotinamide C11H15N2O5 <=> H+ + Nicotinamide + Alpha-D-Ribose 1-phosphate in the cytosol. Purine nucleoside phosphorylase (EC 2.4.2.1), encoded by WP_006942539.1.
- ATP + Nicotinate D-ribonucleoside => ADP + H+ + Nicotinate D-ribonucleotide in the cytosol. Nicotinate D-ribonucleotide synthase (ATP) (EC 2.7.1.173), no gene assigned.
- H2O + Nicotinate D-ribonucleotide => Phosphate + Nicotinate D-ribonucleoside in the cytosol. 5'-nucleotidase (EC 3.1.3.5), encoded by WP_006941157.1 or WP_006941236.1.

Genes: WP_006942429.1, WP_006941157.1, WP_006941236.1, WP_006942539.1